Transport, periplasmatic in Escherichia coli P0304777 7 (part 5 of 5)
Subsystem of AGORA2 Escherichia coli P0304777 7, a genome-scale metabolic model of Escherichia coli P0304777 7, version 2.01. It holds 1144 reactions.

927. SKF 104557 Carbamyl Glucuronide diffusion extracellular to periplasm
   SKF 104557 Carbamyl Glucuronide [extracellular space] <=> SKF 104557 Carbamyl Glucuronide [periplasm]

928. Glucuronate transport in via proton symport SKF 104557 Carbamyl Glucuronide, periplasmatic
   H+ [periplasm] + SKF 104557 Carbamyl Glucuronide [periplasm] => H+ [cytosol] + SKF 104557 Carbamyl Glucuronide [cytosol]

929. beta-glucuronidase reaction product export SKF 104557  (N-Despropyl Ropinirole), periplasmatic
   SKF 104557 (N-Despropyl Ropinirole) [cytosol] => SKF 104557 (N-Despropyl Ropinirole) [periplasm]

930. SKF 104557  (N-Despropyl Ropinirole) diffusion extracellular to periplasm
   SKF 104557 (N-Despropyl Ropinirole) [extracellular space] <=> SKF 104557 (N-Despropyl Ropinirole) [periplasm]

931. SKF 96990 Glucuronide diffusion extracellular to periplasm
   SKF 96990 Glucuronide [extracellular space] <=> SKF 96990 Glucuronide [periplasm]

932. Glucuronate transport in via proton symport SKF 96990 Glucuronide, periplasmatic
   H+ [periplasm] + SKF 96990 Glucuronide [periplasm] => H+ [cytosol] + SKF 96990 Glucuronide [cytosol]

933. beta-glucuronidase reaction product export SKF 96990, periplasmatic
   SKF 96990 [cytosol] => SKF 96990 [periplasm]

934. SKF 96990 diffusion extracellular to periplasm
   SKF 96990 [extracellular space] <=> SKF 96990 [periplasm]

935. SKF 89124 Glucuronide diffusion extracellular to periplasm
   SKF 89124 Glucuronide [extracellular space] <=> SKF 89124 Glucuronide [periplasm]

936. Glucuronate transport in via proton symport SKF 89124 Glucuronide, periplasmatic
   H+ [periplasm] + SKF 89124 Glucuronide [periplasm] => H+ [cytosol] + SKF 89124 Glucuronide [cytosol]

937. beta-glucuronidase reaction product export Hydroxy Ropinirole, periplasmatic
   Hydroxy Ropinirole [cytosol] => Hydroxy Ropinirole [periplasm]

938. Hydroxy Ropinirole diffusion extracellular to periplasm
   Hydroxy Ropinirole [extracellular space] <=> Hydroxy Ropinirole [periplasm]

939. rosuvastatin-glucuronide diffusion extracellular to periplasm
   rosuvastatin-glucuronide [extracellular space] <=> rosuvastatin-glucuronide [periplasm]

940. Glucuronate transport in via proton symport rosuvastatin-glucuronide, periplasmatic
   H+ [periplasm] + rosuvastatin-glucuronide [periplasm] => H+ [cytosol] + rosuvastatin-glucuronide [cytosol]

941. beta-glucuronidase reaction product export rosuvastatin, periplasmatic
   rosuvastatin [cytosol] => rosuvastatin [periplasm]

942. rosuvastatin diffusion extracellular to periplasm
   rosuvastatin [extracellular space] <=> rosuvastatin [periplasm]

943. R-6-Hydroxywarfarin Glucuronate diffusion extracellular to periplasm
   R-6-Hydroxywarfarin Glucuronate [extracellular space] <=> R-6-Hydroxywarfarin Glucuronate [periplasm]

944. Glucuronate transport in via proton symport R-6-Hydroxywarfarin Glucuronate, periplasmatic
   R-6-Hydroxywarfarin Glucuronate [periplasm] + H+ [periplasm] => R-6-Hydroxywarfarin Glucuronate [cytosol] + H+ [cytosol]

945. beta-glucuronidase reaction product export R-6-Hydroxywarfarin, periplasmatic
   R-6-Hydroxywarfarin [cytosol] => R-6-Hydroxywarfarin [periplasm]

946. R-6-Hydroxywarfarin diffusion extracellular to periplasm
   R-6-Hydroxywarfarin [extracellular space] <=> R-6-Hydroxywarfarin [periplasm]

947. R-7-Hydroxy Warfarin Glucuronate diffusion extracellular to periplasm
   R-7-Hydroxy Warfarin Glucuronate [extracellular space] <=> R-7-Hydroxy Warfarin Glucuronate [periplasm]

948. Glucuronate transport in via proton symport R-7-Hydroxy Warfarin Glucuronate, periplasmatic
   R-7-Hydroxy Warfarin Glucuronate [periplasm] + H+ [periplasm] => R-7-Hydroxy Warfarin Glucuronate [cytosol] + H+ [cytosol]

949. beta-glucuronidase reaction product export R-7-Hydroxywarfarin, periplasmatic
   R-7-Hydroxywarfarin [cytosol] => R-7-Hydroxywarfarin [periplasm]

950. R-7-Hydroxywarfarin diffusion extracellular to periplasm
   R-7-Hydroxywarfarin [extracellular space] <=> R-7-Hydroxywarfarin [periplasm]

951. R-8-Hydroxywarfarin Glucuronate diffusion extracellular to periplasm
   R-8-Hydroxywarfarin Glucuronate [extracellular space] <=> R-8-Hydroxywarfarin Glucuronate [periplasm]

952. Glucuronate transport in via proton symport R-8-Hydroxywarfarin Glucuronate, periplasmatic
   R-8-Hydroxywarfarin Glucuronate [periplasm] + H+ [periplasm] => R-8-Hydroxywarfarin Glucuronate [cytosol] + H+ [cytosol]

953. beta-glucuronidase reaction product export R-8-Hydroxywarfarin, periplasmatic
   R-8-Hydroxywarfarin [cytosol] => R-8-Hydroxywarfarin [periplasm]

954. R-8-Hydroxywarfarin diffusion extracellular to periplasm
   R-8-Hydroxywarfarin [extracellular space] <=> R-8-Hydroxywarfarin [periplasm]

955. Salicin diffusion extracellular to periplasm
   Salicin [extracellular space] <=> Salicin [periplasm]

956. salicin transport via PEP:Pyr PTS, periplasmatic
   Phosphoenolpyruvate [cytosol] + Salicin [periplasm] => Pyruvate [cytosol] + Salicin 6-phosphate [cytosol]

957. D-glucitol diffusion extracellular to periplasm
   D-glucitol [extracellular space] <=> D-glucitol [periplasm]

958. D sorbitol transport via PEPPyr PTS, periplasmatic
   Phosphoenolpyruvate [cytosol] + D-glucitol [periplasm] => Pyruvate [cytosol] + D-Sorbitol 6-phosphate [cytosol]

959. beta-glucuronidase reaction product export Sb-611855 (Intermediate Of M3), periplasmatic
   Sb-611855 (Intermediate Of M3) [cytosol] => Sb-611855 (Intermediate Of M3) [periplasm]

960. Sb-611855 (Intermediate Of M3) diffusion extracellular to periplasm
   Sb-611855 (Intermediate Of M3) [extracellular space] <=> Sb-611855 (Intermediate Of M3) [periplasm]

961. beta-glucuronidase reaction product export Sb_Y (Intermediate Of M4), periplasmatic
   Sb_Y (Intermediate Of M4) [cytosol] => Sb_Y (Intermediate Of M4) [periplasm]

962. Sb_Y (Intermediate Of M4) diffusion extracellular to periplasm
   Sb_Y (Intermediate Of M4) [extracellular space] <=> Sb_Y (Intermediate Of M4) [periplasm]

963. SCH 488128 diffusion extracellular to periplasm
   SCH 488128 [extracellular space] <=> SCH 488128 [periplasm]

964. Glucuronate transport in via proton symport SCH 488128, periplasmatic
   H+ [periplasm] + SCH 488128 [periplasm] => H+ [cytosol] + SCH 488128 [cytosol]

965. SCH 57871 Glucuronide diffusion extracellular to periplasm
   SCH 57871 Glucuronide [extracellular space] <=> SCH 57871 Glucuronide [periplasm]

966. Glucuronate transport in via proton symport SCH 57871 Glucuronide, periplasmatic
   H+ [periplasm] + SCH 57871 Glucuronide [periplasm] => H+ [cytosol] + SCH 57871 Glucuronide [cytosol]

967. beta-glucuronidase reaction product export SCH 57871, periplasmatic
   SCH 57871 [cytosol] => SCH 57871 [periplasm]

968. SCH 57871 diffusion extracellular to periplasm
   SCH 57871 [extracellular space] <=> SCH 57871 [periplasm]

969. selenite diffusion extracellular to periplasm
   selenite [extracellular space] <=> selenite [periplasm]

970. selenate diffusion extracellular to periplasm
   selenate [extracellular space] <=> selenate [periplasm]

971. D-serine diffusion extracellular to periplasm
   D-serine [extracellular space] <=> D-serine [periplasm]

972. d_Serine transport via proton symport, periplasmatic
   H+ [periplasm] + D-serine [periplasm] <=> H+ [cytosol] + D-serine [cytosol]

973. L-serine diffusion extracellular to periplasm
   L-serine [extracellular space] <=> L-serine [periplasm]

974. Major Facilitator (Mfs) Tcdb:2.A.18.8.1, periplasmatic
   H+ [periplasm] + L-serine [periplasm] => H+ [cytosol] + L-serine [cytosol]

975. Major Facilitator (Mfs) Tcdb:2.A.1.44.1, periplasmatic
   L-serine [periplasm] <=> L-serine [cytosol]

976. Nw 1689 Acyl Glucuronide diffusion extracellular to periplasm
   Nw 1689 Acyl Glucuronide [extracellular space] <=> Nw 1689 Acyl Glucuronide [periplasm]

977. Glucuronate transport in via proton symport Nw 1689 Acyl Glucuronide, periplasmatic
   H+ [periplasm] + Nw 1689 Acyl Glucuronide [periplasm] => H+ [cytosol] + Nw 1689 Acyl Glucuronide [cytosol]

978. beta-glucuronidase reaction product export Nw 1689 (N-Dealkylated Safinamide), periplasmatic
   Nw 1689 (N-Dealkylated Safinamide) [cytosol] => Nw 1689 (N-Dealkylated Safinamide) [periplasm]

979. Nw 1689 (N-Dealkylated Safinamide) diffusion extracellular to periplasm
   Nw 1689 (N-Dealkylated Safinamide) [extracellular space] <=> Nw 1689 (N-Dealkylated Safinamide) [periplasm]

980. Sulfathiazole Glucuronide diffusion extracellular to periplasm
   Sulfathiazole Glucuronide [extracellular space] <=> Sulfathiazole Glucuronide [periplasm]

981. Glucuronate transport in via proton symport Sulfathiazole Glucuronide, periplasmatic
   H+ [periplasm] + Sulfathiazole Glucuronide [periplasm] => H+ [cytosol] + Sulfathiazole Glucuronide [cytosol]

982. beta-glucuronidase reaction product export Sulfathiazole, periplasmatic
   Sulfathiazole [cytosol] => Sulfathiazole [periplasm]

983. Sulfathiazole diffusion extracellular to periplasm
   Sulfathiazole [extracellular space] <=> Sulfathiazole [periplasm]

984. Siroheme diffusion extracellular to periplasm
   Siroheme [extracellular space] <=> Siroheme [periplasm]

985. Siroheme transport via ABC system, periplasmatic
   ATP [cytosol] + H2O [cytosol] + Siroheme [periplasm] => ADP [cytosol] + H+ [cytosol] + phosphate [cytosol] + Siroheme [cytosol]

986. simvastatin-acyl-glucuronide diffusion extracellular to periplasm
   simvastatin-acyl-glucuronide [extracellular space] <=> simvastatin-acyl-glucuronide [periplasm]

987. Glucuronate transport in via proton symport simvastatin-acyl-glucuronide, periplasmatic
   H+ [periplasm] + simvastatin-acyl-glucuronide [periplasm] => H+ [cytosol] + simvastatin-acyl-glucuronide [cytosol]

988. 2-Sulfamoylacetylphenol Glucuronide diffusion extracellular to periplasm
   2-Sulfamoylacetylphenol Glucuronide [extracellular space] <=> 2-Sulfamoylacetylphenol Glucuronide [periplasm]

989. Glucuronate transport in via proton symport 2-Sulfamoylacetylphenol Glucuronide, periplasmatic
   H+ [periplasm] + 2-Sulfamoylacetylphenol Glucuronide [periplasm] => H+ [cytosol] + 2-Sulfamoylacetylphenol Glucuronide [cytosol]

990. beta-glucuronidase reaction product export 2-Sulfamoylacetylphenol, periplasmatic
   2-Sulfamoylacetylphenol [cytosol] => 2-Sulfamoylacetylphenol [periplasm]

991. 2-Sulfamoylacetylphenol diffusion extracellular to periplasm
   2-Sulfamoylacetylphenol [extracellular space] <=> 2-Sulfamoylacetylphenol [periplasm]

992. beta-glucuronidase reaction product export simvastatin dihydroxy acid form, periplasmatic
   simvastatin dihydroxy acid form [cytosol] => simvastatin dihydroxy acid form [periplasm]

993. simvastatin dihydroxy acid form diffusion extracellular to periplasm
   simvastatin dihydroxy acid form [extracellular space] <=> simvastatin dihydroxy acid form [periplasm]

994. SN38 glucuronide diffusion extracellular to periplasm
   SN38 glucuronide [extracellular space] <=> SN38 glucuronide [periplasm]

995. Glucuronate transport in via proton symport SN38 glucuronide, periplasmatic
   H+ [periplasm] + SN38 glucuronide [periplasm] => H+ [cytosol] + SN38 glucuronide [cytosol]

996. beta-glucuronidase reaction product export SN-38 (active metabolite of irinotecan), periplasmatic
   SN-38 [cytosol] => SN-38 [periplasm]

997. SN-38 diffusion extracellular to periplasm
   SN-38 [extracellular space] <=> SN-38 [periplasm]

998. sulfate diffusion extracellular to periplasm
   sulfate [extracellular space] <=> sulfate [periplasm]

999. sulfate transport in via proton symport, periplasmatic
   H+ [periplasm] + sulfate [periplasm] <=> H+ [cytosol] + sulfate [cytosol]

1000. sulfate transport via ABC system, periplasmatic, EC 3.6.3.25
   ATP [cytosol] + H2O [cytosol] + sulfate [periplasm] => ADP [cytosol] + H+ [cytosol] + phosphate [cytosol] + sulfate [cytosol]

1001. Spermidine diffusion extracellular to periplasm
   Spermidine [extracellular space] <=> Spermidine [periplasm]

1002. spermidine transport via ABC system, periplasmatic, EC 3.6.3.31
   ATP [cytosol] + H2O [cytosol] + Spermidine [periplasm] => ADP [cytosol] + H+ [cytosol] + phosphate [cytosol] + Spermidine [cytosol]

1003. Sulfinpyrazone Glucuronide diffusion extracellular to periplasm
   Sulfinpyrazone Glucuronide [extracellular space] <=> Sulfinpyrazone Glucuronide [periplasm]

1004. Glucuronate transport in via proton symport Sulfinpyrazone Glucuronide, periplasmatic
   H+ [periplasm] + Sulfinpyrazone Glucuronide [periplasm] => H+ [cytosol] + Sulfinpyrazone Glucuronide [cytosol]

1005. Sulfinpyrazone Sulfone Glucuronide diffusion extracellular to periplasm
   Sulfinpyrazone Sulfone Glucuronide [extracellular space] <=> Sulfinpyrazone Sulfone Glucuronide [periplasm]

1006. Glucuronate transport in via proton symport Sulfinpyrazone Sulfone Glucuronide, periplasmatic
   H+ [periplasm] + Sulfinpyrazone Sulfone Glucuronide [periplasm] => H+ [cytosol] + Sulfinpyrazone Sulfone Glucuronide [cytosol]

1007. beta-glucuronidase reaction product export Sulfinpyrazone Sulfone, periplasmatic
   Sulfinpyrazone Sulfone [cytosol] => Sulfinpyrazone Sulfone [periplasm]

1008. Sulfinpyrazone Sulfone diffusion extracellular to periplasm
   Sulfinpyrazone Sulfone [extracellular space] <=> Sulfinpyrazone Sulfone [periplasm]

1009. beta-glucuronidase reaction product export Sulfinpyrazone, periplasmatic
   Sulfinpyrazone [cytosol] => Sulfinpyrazone [periplasm]

1010. Sulfinpyrazone diffusion extracellular to periplasm
   Sulfinpyrazone [extracellular space] <=> Sulfinpyrazone [periplasm]

1011. Sitagliptin M3 (Ether Glucuronide Conjugate Of A Hydroxylated Derivative) diffusion extracellular to periplasm
   Sitagliptin M3 (Ether Glucuronide Conjugate Of A Hydroxylated Derivative) [extracellular space] <=> Sitagliptin M3 (Ether Glucuronide Conjugate Of A Hydroxylated Derivative) [periplasm]

1012. Glucuronate transport in via proton symport Sitagliptin M3 (Ether Glucuronide Conjugate Of A Hydroxylated Derivative), periplasm... <Preview truncated at 128 characters>
   H+ [periplasm] + Sitagliptin M3 (Ether Glucuronide Conjugate Of A Hydroxylated Derivative) [periplasm] => H+ [cytosol] + Sitagliptin M3 (Ether Glucuronide Conjugate Of A Hydroxylated Derivative) [cytosol]

1013. Sitagliptin M4 (N-Carbomyl Glucuronide Conjugate) diffusion extracellular to periplasm
   Sitagliptin M4 (N-Carbomyl Glucuronide Conjugate) [extracellular space] <=> Sitagliptin M4 (N-Carbomyl Glucuronide Conjugate) [periplasm]

1014. Glucuronate transport in via proton symport Sitagliptin M4 (N-Carbomyl Glucuronide Conjugate), periplasmatic
   H+ [periplasm] + Sitagliptin M4 (N-Carbomyl Glucuronide Conjugate) [periplasm] => H+ [cytosol] + Sitagliptin M4 (N-Carbomyl Glucuronide Conjugate) [cytosol]

1015. beta-glucuronidase reaction product export Sitagliptin, periplasmatic
   Sitagliptin [cytosol] => Sitagliptin [periplasm]

1016. Sitagliptin diffusion extracellular to periplasm
   Sitagliptin [extracellular space] <=> Sitagliptin [periplasm]

1017. Sucrose diffusion extracellular to periplasm
   Sucrose [extracellular space] <=> Sucrose [periplasm]

1018. sucrose transport via PEP:Pyr PTS, periplasmatic
   Phosphoenolpyruvate [cytosol] + Sucrose [periplasm] => Pyruvate [cytosol] + Sucrose 6-phosphate [cytosol]

1019. sulfoacetate diffusion extracellular to periplasm
   sulfoacetate [extracellular space] <=> sulfoacetate [periplasm]

1020. sulfoacetate transport via ABC system, periplasmatic
   ATP [cytosol] + H2O [cytosol] + sulfoacetate [periplasm] => ADP [cytosol] + H+ [cytosol] + phosphate [cytosol] + sulfoacetate [cytosol]

1021. S-4-Hydroxywarfarin Glucuronate diffusion extracellular to periplasm
   S-4-Hydroxywarfarin Glucuronate [extracellular space] <=> S-4-Hydroxywarfarin Glucuronate [periplasm]

1022. Glucuronate transport in via proton symport S-4-Hydroxywarfarin Glucuronate, periplasmatic
   S-4-Hydroxywarfarin Glucuronate [periplasm] + H+ [periplasm] => S-4-Hydroxywarfarin Glucuronate [cytosol] + H+ [cytosol]

1023. beta-glucuronidase reaction product export S-4-Hydroxywarfarin, periplasmatic
   S-4-Hydroxywarfarin [cytosol] => S-4-Hydroxywarfarin [periplasm]

1024. S-4-Hydroxywarfarin diffusion extracellular to periplasm
   S-4-Hydroxywarfarin [extracellular space] <=> S-4-Hydroxywarfarin [periplasm]

1025. S-6-Hydroxywarfarin Glucuronate diffusion extracellular to periplasm
   S-6-Hydroxywarfarin Glucuronate [extracellular space] <=> S-6-Hydroxywarfarin Glucuronate [periplasm]

1026. Glucuronate transport in via proton symport S-6-Hydroxywarfarin Glucuronate, periplasmatic
   S-6-Hydroxywarfarin Glucuronate [periplasm] + H+ [periplasm] => S-6-Hydroxywarfarin Glucuronate [cytosol] + H+ [cytosol]

1027. beta-glucuronidase reaction product export S-6-Hydroxywarfarin, periplasmatic
   S-6-Hydroxywarfarin [cytosol] => S-6-Hydroxywarfarin [periplasm]

1028. S-6-Hydroxywarfarin diffusion extracellular to periplasm
   S-6-Hydroxywarfarin [extracellular space] <=> S-6-Hydroxywarfarin [periplasm]

1029. D-Tagaturonate diffusion extracellular to periplasm
   D-Tagaturonate [extracellular space] <=> D-Tagaturonate [periplasm]

1030. D-Tagaturonate transport via ABC system, periplasmatic
   ATP [cytosol] + H2O [cytosol] + D-Tagaturonate [periplasm] => ADP [cytosol] + H+ [cytosol] + phosphate [cytosol] + D-Tagaturonate [cytosol]

1031. N-(2-Methyl-3-Chlorophenyl)-Anthranilic Acid diffusion extracellular to periplasm
   N-(2-Methyl-3-Chlorophenyl)-Anthranilic Acid [extracellular space] <=> N-(2-Methyl-3-Chlorophenyl)-Anthranilic Acid [periplasm]

1032. Glucuronate transport in via proton symport N-(2-Methyl-3-Chlorophenyl)-Anthranilic Acid, periplasmatic
   H+ [periplasm] + N-(2-Methyl-3-Chlorophenyl)-Anthranilic Acid [periplasm] => H+ [cytosol] + N-(2-Methyl-3-Chlorophenyl)-Anthranilic Acid [cytosol]

1033. Taurine diffusion extracellular to periplasm
   Taurine [extracellular space] <=> Taurine [periplasm]

1034. taurine transport via ABC system, periplasmatic, EC 3.6.3.36
   ATP [cytosol] + H2O [cytosol] + Taurine [periplasm] => ADP [cytosol] + H+ [cytosol] + phosphate [cytosol] + Taurine [cytosol]

1035. Troglitazone Glucuronide diffusion extracellular to periplasm
   Troglitazone Glucuronide [extracellular space] <=> Troglitazone Glucuronide [periplasm]

1036. Glucuronate transport in via proton symport Troglitazone Glucuronide, periplasmatic
   H+ [periplasm] + Troglitazone Glucuronide [periplasm] => H+ [cytosol] + Troglitazone Glucuronide [cytosol]

1037. beta-glucuronidase reaction product export Troglitazone, periplasmatic
   Troglitazone [cytosol] => Troglitazone [periplasm]

1038. Troglitazone diffusion extracellular to periplasm
   Troglitazone [extracellular space] <=> Troglitazone [periplasm]

1039. Tetrahydrofolate secretion, periplasmatic
   5,6,7,8-Tetrahydrofolate [cytosol] => 5,6,7,8-Tetrahydrofolate [periplasm]

1040. 5,6,7,8-Tetrahydrofolate diffusion extracellular to periplasm
   5,6,7,8-Tetrahydrofolate [extracellular space] <=> 5,6,7,8-Tetrahydrofolate [periplasm]

1041. Thiamin diffusion extracellular to periplasm
   Thiamin [extracellular space] <=> Thiamin [periplasm]

1042. thiamine transport via ABC system, periplasmatic
   ATP [cytosol] + H2O [cytosol] + Thiamin [periplasm] => ADP [cytosol] + H+ [cytosol] + phosphate [cytosol] + Thiamin [cytosol]

1043. Thiamine export via diffusion, periplasmatic
   Thiamin [cytosol] => Thiamin [periplasm]

1044. L-threonine diffusion extracellular to periplasm
   L-threonine [extracellular space] <=> L-threonine [periplasm]

1045. L-threonine reversible transport via proton symport, periplasmatic
   H+ [periplasm] + L-threonine [periplasm] <=> H+ [cytosol] + L-threonine [cytosol]

1046. beta-glucuronidase reaction product export thiomethyl-sulphoxide-conjugate-acetaminophen, periplasmatic
   thiomethyl-sulphoxide-conjugate-acetaminophen [cytosol] => thiomethyl-sulphoxide-conjugate-acetaminophen [periplasm]

1047. thiomethyl-sulphoxide-conjugate-acetaminophen diffusion extracellular to periplasm
   thiomethyl-sulphoxide-conjugate-acetaminophen [extracellular space] <=> thiomethyl-sulphoxide-conjugate-acetaminophen [periplasm]

1048. Thymidine diffusion extracellular to periplasm
   Thymidine [extracellular space] <=> Thymidine [periplasm]

1049. Thymidine Transport in via Proton Symport Reversible, periplasmatic
   H+ [periplasm] + Thymidine [periplasm] <=> H+ [cytosol] + Thymidine [cytosol]

1050. Thymidine Transport in via Sodium Symport, periplasmatic
   Sodium [periplasm] + Thymidine [periplasm] => Sodium [cytosol] + Thymidine [cytosol]

1051. beta-glucuronidase reaction product export Tolfenamic Acid 1A, periplasmatic
   Tolfenamic Acid 1A [cytosol] => Tolfenamic Acid 1A [periplasm]

1052. Tolfenamic Acid 1A diffusion extracellular to periplasm
   Tolfenamic Acid 1A [extracellular space] <=> Tolfenamic Acid 1A [periplasm]

1053. beta-glucuronidase reaction product export Tolfenamic Acid 1B, periplasmatic
   Tolfenamic Acid 1B [cytosol] => Tolfenamic Acid 1B [periplasm]

1054. Tolfenamic Acid 1B diffusion extracellular to periplasm
   Tolfenamic Acid 1B [extracellular space] <=> Tolfenamic Acid 1B [periplasm]

1055. beta-glucuronidase reaction product export Tolfenamic Acid 1X, periplasmatic
   Tolfenamic Acid 1X [cytosol] => Tolfenamic Acid 1X [periplasm]

1056. Tolfenamic Acid 1X diffusion extracellular to periplasm
   Tolfenamic Acid 1X [extracellular space] <=> Tolfenamic Acid 1X [periplasm]

1057. beta-glucuronidase reaction product export Tolfenamic Acid 2A, periplasmatic
   Tolfenamic Acid 2A [cytosol] => Tolfenamic Acid 2A [periplasm]

1058. Tolfenamic Acid 2A diffusion extracellular to periplasm
   Tolfenamic Acid 2A [extracellular space] <=> Tolfenamic Acid 2A [periplasm]

1059. beta-glucuronidase reaction product export Tolfenamic Acid 2, periplasmatic
   Tolfenamic Acid 2 [cytosol] => Tolfenamic Acid 2 [periplasm]

1060. Tolfenamic Acid 2 diffusion extracellular to periplasm
   Tolfenamic Acid 2 [extracellular space] <=> Tolfenamic Acid 2 [periplasm]

1061. beta-glucuronidase reaction product export Tolfenamic Acid 3, periplasmatic
   Tolfenamic Acid 3 [cytosol] => Tolfenamic Acid 3 [periplasm]

1062. Tolfenamic Acid 3 diffusion extracellular to periplasm
   Tolfenamic Acid 3 [extracellular space] <=> Tolfenamic Acid 3 [periplasm]

1063. beta-glucuronidase reaction product export Tolfenamic Acid 4, periplasmatic
   Tolfenamic Acid 4 [cytosol] => Tolfenamic Acid 4 [periplasm]

1064. Tolfenamic Acid 4 diffusion extracellular to periplasm
   Tolfenamic Acid 4 [extracellular space] <=> Tolfenamic Acid 4 [periplasm]

1065. N-(2-Hydroxymethyl-3-Chlorophenyl)-Anthranilic Acid  diffusion extracellular to periplasm
   N-(2-Hydroxymethyl-3-Chlorophenyl)-Anthranilic Acid [extracellular space] <=> N-(2-Hydroxymethyl-3-Chlorophenyl)-Anthranilic Acid [periplasm]

1066. Glucuronate transport in via proton symport N-(2-Hydroxymethyl-3-Chlorophenyl)-Anthranilic Acid, periplasmatic
   H+ [periplasm] + N-(2-Hydroxymethyl-3-Chlorophenyl)-Anthranilic Acid [periplasm] => H+ [cytosol] + N-(2-Hydroxymethyl-3-Chlorophenyl)-Anthranilic Acid [cytosol]

1067. N-(2-Hydroxymethyl-3-Chloro-4-Hydroxyphenyl)-Anthranilic Acid  diffusion extracellular to periplasm
   N-(2-Hydroxymethyl-3-Chloro-4-Hydroxyphenyl)-Anthranilic Acid [extracellular space] <=> N-(2-Hydroxymethyl-3-Chloro-4-Hydroxyphenyl)-Anthranilic Acid [periplasm]

1068. Glucuronate transport in via proton symport N-(2-Hydroxymethyl-3-Chloro-4-Hydroxyphenyl)-Anthranilic Acid, periplasmatic
   H+ [periplasm] + N-(2-Hydroxymethyl-3-Chloro-4-Hydroxyphenyl)-Anthranilic Acid [periplasm] => H+ [cytosol] + N-(2-Hydroxymethyl-3-Chloro-4-Hydroxyphenyl)-Anthranilic Acid [cytosol]

1069. N-(2-Formyl-3-Chlorophenyl) Anthranilic Acid  diffusion extracellular to periplasm
   N-(2-Formyl-3-Chlorophenyl) Anthranilic Acid [extracellular space] <=> N-(2-Formyl-3-Chlorophenyl) Anthranilic Acid [periplasm]

1070. Glucuronate transport in via proton symport N-(2-Formyl-3-Chlorophenyl) Anthranilic Acid, periplasmatic
   H+ [periplasm] + N-(2-Formyl-3-Chlorophenyl) Anthranilic Acid [periplasm] => H+ [cytosol] + N-(2-Formyl-3-Chlorophenyl) Anthranilic Acid [cytosol]

1071. Tolfenamic Acid M4A diffusion extracellular to periplasm
   Tolfenamic Acid M4A [extracellular space] <=> Tolfenamic Acid M4A [periplasm]

1072. Glucuronate transport in via proton symport Tolfenamic Acid M4A, periplasmatic
   H+ [periplasm] + Tolfenamic Acid M4A [periplasm] => H+ [cytosol] + Tolfenamic Acid M4A [cytosol]

1073. N-(2-Methyl-3- Chloro-4-Hydroxyphenyl)-Anthranilic Acid  diffusion extracellular to periplasm
   N-(2-Methyl-3- Chloro-4-Hydroxyphenyl)-Anthranilic Acid [extracellular space] <=> N-(2-Methyl-3- Chloro-4-Hydroxyphenyl)-Anthranilic Acid [periplasm]

1074. Glucuronate transport in via proton symport N-(2-Methyl-3- Chloro-4-Hydroxyphenyl)-Anthranilic Acid, periplasmatic
   H+ [periplasm] + N-(2-Methyl-3- Chloro-4-Hydroxyphenyl)-Anthranilic Acid [periplasm] => H+ [cytosol] + N-(2-Methyl-3- Chloro-4-Hydroxyphenyl)-Anthranilic Acid [cytosol]

1075. Tolfenamic Acid M5A diffusion extracellular to periplasm
   Tolfenamic Acid M5A [extracellular space] <=> Tolfenamic Acid M5A [periplasm]

1076. Glucuronate transport in via proton symport Tolfenamic Acid M5A, periplasmatic
   H+ [periplasm] + Tolfenamic Acid M5A [periplasm] => H+ [cytosol] + Tolfenamic Acid M5A [cytosol]

1077. Tolfenamic Acid M5B diffusion extracellular to periplasm
   Tolfenamic Acid M5B [extracellular space] <=> Tolfenamic Acid M5B [periplasm]

1078. Glucuronate transport in via proton symport Tolfenamic Acid M5B, periplasmatic
   H+ [periplasm] + Tolfenamic Acid M5B [periplasm] => H+ [cytosol] + Tolfenamic Acid M5B [cytosol]

1079. N-(2-Methyl-3-Chloro-5-Hydroxyphenyl)-Anthranilic Acid  diffusion extracellular to periplasm
   N-(2-Methyl-3-Chloro-5-Hydroxyphenyl)-Anthranilic Acid [extracellular space] <=> N-(2-Methyl-3-Chloro-5-Hydroxyphenyl)-Anthranilic Acid [periplasm]

1080. Glucuronate transport in via proton symport N-(2-Methyl-3-Chloro-5-Hydroxyphenyl)-Anthranilic Acid, periplasmatic
   H+ [periplasm] + N-(2-Methyl-3-Chloro-5-Hydroxyphenyl)-Anthranilic Acid [periplasm] => H+ [cytosol] + N-(2-Methyl-3-Chloro-5-Hydroxyphenyl)-Anthranilic Acid [cytosol]

1081. beta-glucuronidase reaction product export N-(2-Methyl-3-Chloro-5-Hydroxyphenyl)-Anthranilic Acid, periplasmatic
   N-(2-Methyl-3-Chloro-5-Hydroxyphenyl)-Anthranilic Acid [cytosol] => N-(2-Methyl-3-Chloro-5-Hydroxyphenyl)-Anthranilic Acid [periplasm]

1082. N-(2-Carboxy-3-Chlorophenyl)-Anthranilic Acid  diffusion extracellular to periplasm
   N-(2-Carboxy-3-Chlorophenyl)-Anthranilic Acid [extracellular space] <=> N-(2-Carboxy-3-Chlorophenyl)-Anthranilic Acid [periplasm]

1083. Glucuronate transport in via proton symport N-(2-Carboxy-3-Chlorophenyl)-Anthranilic Acid, periplasmatic
   H+ [periplasm] + N-(2-Carboxy-3-Chlorophenyl)-Anthranilic Acid [periplasm] => H+ [cytosol] + N-(2-Carboxy-3-Chlorophenyl)-Anthranilic Acid [cytosol]

1084. N-(2-Methyl-3-Chloro-4-Metoxyphenyl)-Anthranilic Acid  diffusion extracellular to periplasm
   N-(2-Methyl-3-Chloro-4-Metoxyphenyl)-Anthranilic Acid [extracellular space] <=> N-(2-Methyl-3-Chloro-4-Metoxyphenyl)-Anthranilic Acid [periplasm]

1085. Glucuronate transport in via proton symport N-(2-Methyl-3-Chloro-4-Metoxyphenyl)-Anthranilic Acid, periplasmatic
   H+ [periplasm] + N-(2-Methyl-3-Chloro-4-Metoxyphenyl)-Anthranilic Acid [periplasm] => H+ [cytosol] + N-(2-Methyl-3-Chloro-4-Metoxyphenyl)-Anthranilic Acid [cytosol]

1086. beta-glucuronidase reaction product export Tolfenamic Acid, periplasmatic
   Tolfenamic Acid [cytosol] => Tolfenamic Acid [periplasm]

1087. Tolfenamic Acid diffusion extracellular to periplasm
   Tolfenamic Acid [extracellular space] <=> Tolfenamic Acid [periplasm]

1088. Telmisartan Glucuronide diffusion extracellular to periplasm
   Telmisartan Glucuronide [extracellular space] <=> Telmisartan Glucuronide [periplasm]

1089. Glucuronate transport in via proton symport Telmisartan Glucuronide, periplasmatic
   H+ [periplasm] + Telmisartan Glucuronide [periplasm] => H+ [cytosol] + Telmisartan Glucuronide [cytosol]

1090. beta-glucuronidase reaction product export Telmisartan, periplasmatic
   Telmisartan [cytosol] => Telmisartan [periplasm]

1091. Telmisartan diffusion extracellular to periplasm
   Telmisartan [extracellular space] <=> Telmisartan [periplasm]

1092. beta-glucuronidase reaction product export thiomethyl-conjugate-acetaminophen, periplasmatic
   thiomethyl-conjugate-acetaminophen [cytosol] => thiomethyl-conjugate-acetaminophen [periplasm]

1093. thiomethyl-conjugate-acetaminophen diffusion extracellular to periplasm
   thiomethyl-conjugate-acetaminophen [extracellular space] <=> thiomethyl-conjugate-acetaminophen [periplasm]

1094. Trimethylamine N-oxide diffusion extracellular to periplasm
   Trimethylamine N-oxide [extracellular space] <=> Trimethylamine N-oxide [periplasm]

1095. trimethylamine diffusion extracellular to periplasm
   trimethylamine [extracellular space] <=> trimethylamine [periplasm]

1096. Tolcapone N-Acetyl Amino Glucuronide diffusion extracellular to periplasm
   Tolcapone N-Acetyl Amino Glucuronide [extracellular space] <=> Tolcapone N-Acetyl Amino Glucuronide [periplasm]

1097. Glucuronate transport in via proton symport Tolcapone N-Acetyl Amino Glucuronide, periplasmatic
   H+ [periplasm] + Tolcapone N-Acetyl Amino Glucuronide [periplasm] => H+ [cytosol] + Tolcapone N-Acetyl Amino Glucuronide [cytosol]

1098. beta-glucuronidase reaction product export Tolcapone N-Acetyl Amino Metabolite, periplasmatic
   Tolcapone N-Acetyl Amino Metabolite [cytosol] => Tolcapone N-Acetyl Amino Metabolite [periplasm]

1099. Tolcapone N-Acetyl Amino Metabolite diffusion extracellular to periplasm
   Tolcapone N-Acetyl Amino Metabolite [extracellular space] <=> Tolcapone N-Acetyl Amino Metabolite [periplasm]

1100. Tolcapone Amine Glucuronide diffusion extracellular to periplasm
   Tolcapone Amine Glucuronide [extracellular space] <=> Tolcapone Amine Glucuronide [periplasm]

1101. Glucuronate transport in via proton symport Tolcapone Amine Glucuronide, periplasmatic
   H+ [periplasm] + Tolcapone Amine Glucuronide [periplasm] => H+ [cytosol] + Tolcapone Amine Glucuronide [cytosol]

1102. beta-glucuronidase reaction product export Tolcapone Amine Derivative, periplasmatic
   Tolcapone Amine Derivative [cytosol] => Tolcapone Amine Derivative [periplasm]

1103. Tolcapone Amine Derivative diffusion extracellular to periplasm
   Tolcapone Amine Derivative [extracellular space] <=> Tolcapone Amine Derivative [periplasm]

1104. Tolcapone 3-Beta-D-Glucuronide diffusion extracellular to periplasm
   Tolcapone 3-Beta-D-Glucuronide [extracellular space] <=> Tolcapone 3-Beta-D-Glucuronide [periplasm]

1105. Glucuronate transport in via proton symport Tolcapone 3-Beta-D-Glucuronide, periplasmatic
   H+ [periplasm] + Tolcapone 3-Beta-D-Glucuronide [periplasm] => H+ [cytosol] + Tolcapone 3-Beta-D-Glucuronide [cytosol]

1106. beta-glucuronidase reaction product export Tolcapone?Ñ?è, periplasmatic
   Tolcapone [cytosol] => Tolcapone [periplasm]

1107. Tolcapone?Ñ?è diffusion extracellular to periplasm
   Tolcapone [extracellular space] <=> Tolcapone [periplasm]

1108. beta-glucuronidase reaction product export Tempol Hydroxylamine, periplasmatic
   Tempol Hydroxylamine [cytosol] => Tempol Hydroxylamine [periplasm]

1109. Tempol Hydroxylamine diffusion extracellular to periplasm
   Tempol Hydroxylamine [extracellular space] <=> Tempol Hydroxylamine [periplasm]

1110. Tempol 1-O-Glucuronide And 4-O-Glucoside diffusion extracellular to periplasm
   Tempol 1-O-Glucuronide And 4-O-Glucoside [extracellular space] <=> Tempol 1-O-Glucuronide And 4-O-Glucoside [periplasm]

1111. Glucuronate transport in via proton symport Tempol 1-O-Glucuronide And 4-O-Glucoside, periplasmatic
   H+ [periplasm] + Tempol 1-O-Glucuronide And 4-O-Glucoside [periplasm] => H+ [cytosol] + Tempol 1-O-Glucuronide And 4-O-Glucoside [cytosol]

1112. Tempol 4-O-Glucuronide diffusion extracellular to periplasm
   Tempol 4-O-Glucuronide [extracellular space] <=> Tempol 4-O-Glucuronide [periplasm]

1113. Glucuronate transport in via proton symport Tempol 4-O-Glucuronide, periplasmatic
   H+ [periplasm] + Tempol 4-O-Glucuronide [periplasm] => H+ [cytosol] + Tempol 4-O-Glucuronide [cytosol]

1114. beta-glucuronidase reaction product export Tempol 4-O-Glucoside, periplasmatic
   Tempol 4-O-Glucoside [cytosol] => Tempol 4-O-Glucoside [periplasm]

1115. Tempol 4-O-Glucoside diffusion extracellular to periplasm
   Tempol 4-O-Glucoside [extracellular space] <=> Tempol 4-O-Glucoside [periplasm]

1116. Trehalose diffusion extracellular to periplasm
   Trehalose [extracellular space] <=> Trehalose [periplasm]

1117. trehalose transport via PEP:Pyr PTS, periplasmatic, EC 2.7.1.69
   Phosphoenolpyruvate [cytosol] + Trehalose [periplasm] => Pyruvate [cytosol] + alpha,alpha-Trehalose 6-phosphate [cytosol]

1118. L-tryptophan diffusion extracellular to periplasm
   L-tryptophan [extracellular space] <=> L-tryptophan [periplasm]

1119. L-tryptophan reversible transport via proton symport, periplasmatic
   H+ [periplasm] + L-tryptophan [periplasm] <=> H+ [cytosol] + L-tryptophan [cytosol]

1120. thiomethyl-sulphoxide-acetaminophen-glucuronide diffusion extracellular to periplasm
   thiomethyl-sulphoxide-acetaminophen-glucuronide [extracellular space] <=> thiomethyl-sulphoxide-acetaminophen-glucuronide [periplasm]

1121. Glucuronate transport in via proton symport thiomethyl-sulphoxide-acetaminophen-glucuronide, periplasmatic
   H+ [periplasm] + thiomethyl-sulphoxide-acetaminophen-glucuronide [periplasm] => H+ [cytosol] + thiomethyl-sulphoxide-acetaminophen-glucuronide [cytosol]

1122. thiosulfate(2-) diffusion extracellular to periplasm
   thiosulfate(2-) [extracellular space] <=> thiosulfate(2-) [periplasm]

1123. thiosulfate transport via ABC system, periplasmatic, EC 3.6.3.25
   ATP [cytosol] + H2O [cytosol] + thiosulfate(2-) [periplasm] => ADP [cytosol] + H+ [cytosol] + phosphate [cytosol] + thiosulfate(2-) [cytosol]

1124. tetradecanoate (n-C14:0) diffusion extracellular to periplasm
   tetradecanoate (n-C14:0) [extracellular space] <=> tetradecanoate (n-C14:0) [periplasm]

1125. Tetradecanoate transport via proton symport, periplasmatic
   H+ [periplasm] + tetradecanoate (n-C14:0) [periplasm] => H+ [cytosol] + tetradecanoate (n-C14:0) [cytosol]

1126. L-tyrosine diffusion extracellular to periplasm
   L-tyrosine [extracellular space] <=> L-tyrosine [periplasm]

1127. L-tyrosine reversible transport via proton symport, periplasmatic
   H+ [periplasm] + L-tyrosine [periplasm] <=> H+ [cytosol] + L-tyrosine [cytosol]

1128. uracil diffusion extracellular to periplasm
   uracil [extracellular space] <=> uracil [periplasm]

1129. uracil transport in via proton symport, periplasmatic
   H+ [periplasm] + uracil [periplasm] => H+ [cytosol] + uracil [cytosol]

1130. Uridine diffusion extracellular to periplasm
   Uridine [extracellular space] <=> Uridine [periplasm]

1131. Uridine Transport in via Proton Symport Reversible, periplasmatic
   H+ [periplasm] + Uridine [periplasm] <=> H+ [cytosol] + Uridine [cytosol]

1132. Uridine Transport in via Sodium Symport, periplasmatic
   Sodium [periplasm] + Uridine [periplasm] => Sodium [cytosol] + Uridine [cytosol]

1133. L-valine diffusion extracellular to periplasm
   L-valine [extracellular space] <=> L-valine [periplasm]

1134. L-valine transport via ABC system, periplasmatic
   ATP [cytosol] + H2O [cytosol] + L-valine [periplasm] => ADP [cytosol] + H+ [cytosol] + phosphate [cytosol] + L-valine [cytosol]

1135. L-valine reversible transport via proton symport, periplasmatic
   H+ [periplasm] + L-valine [periplasm] <=> H+ [cytosol] + L-valine [cytosol]

1136. Xanthine diffusion extracellular to periplasm
   Xanthine [extracellular space] <=> Xanthine [periplasm]

1137. xanthine transport in via proton symport, periplasmatic
   H+ [periplasm] + Xanthine [periplasm] => H+ [cytosol] + Xanthine [cytosol]

1138. xanthosine diffusion extracellular to periplasm
   xanthosine [extracellular space] <=> xanthosine [periplasm]

1139. Xanthosine transport via proton symport (periplasm), periplasmatic
   H+ [periplasm] + xanthosine [periplasm] <=> H+ [cytosol] + xanthosine [cytosol]

1140. aldehydo-D-xylose diffusion extracellular to periplasm
   aldehydo-D-xylose [extracellular space] <=> aldehydo-D-xylose [periplasm]

1141. D-xylose transport via ABC system, periplasmatic
   ATP [cytosol] + H2O [cytosol] + aldehydo-D-xylose [periplasm] => ADP [cytosol] + H+ [cytosol] + phosphate [cytosol] + aldehydo-D-xylose [cytosol]

1142. D-Xylose Reversible Transport, periplasmatic
   aldehydo-D-xylose [periplasm] <=> aldehydo-D-xylose [cytosol]

1143. Zinc diffusion extracellular to periplasm
   Zinc [extracellular space] <=> Zinc [periplasm]

1144. zinc transport via ABC system, periplasmatic, EC 3.6.3.5
   ATP [cytosol] + H2O [cytosol] + Zinc [periplasm] => ADP [cytosol] + H+ [cytosol] + phosphate [cytosol] + Zinc [cytosol]